D-Glutamine and D-glutamate metabolism in Methylotenera mobilis (strain JLW8 / ATCC BAA-1282 / DSM 17540)
Subsystem of Path2Models BMID000000140785, a genome-scale metabolic model of Methylotenera mobilis (strain JLW8 / ATCC BAA-1282 / DSM 17540). It holds 6 reactions and 14 genes.
The model assigns no subsystems; reactions are grouped by the KEGG pathway of their KEGG reaction, so a group may be only a fragment of its pathway. Arrows are two-way because the pipeline did not curate directions.

reaction | equation | compartment | EC | gene rule | PMID
UDP-N-acetylmuramoyl-L-alanine:D-glutamate ligase(ADP-forming) | H(+) + ADP + phosphate + UDP-N-acetylmuramoyl-L-alanyl-D-glutamate(4-) <=> UDP-N-acetylmuramoyl-L-alaninate(3-) + ATP + D-glutamate | intracellular | 6.3.2.9 | Mmol_2006 or MetaCyc_GHCF_2059_MONOMER | -
glutamate racemase | L-glutamate <=> D-glutamate | intracellular | 5.1.1.3 | Mmol_1881 or MetaCyc_GHCF_1931_MONOMER | -
UDP-N-acetylmuramate:L-alanine ligase (ADP-forming) | H(+) + UDP-N-acetylmuramoyl-L-alaninate(3-) + ADP + phosphate <=> ATP + L-alanine zwitterion + UDP-N-acetyl-alpha-D-muramate | intracellular | 6.3.2.8 | Mmol_2003 or MetaCyc_GHCF_2056_MONOMER | -
L-Glutamine amidohydrolase | H2O + L-glutamine zwitterion <=> NH4(+) + L-glutamate | intracellular | 1.4.1.13, 1.4.7.1, 3.5.1.2, 3.5.1.38, 4.3.3.6, 6.3.5.4, 6.3.5.5 | Mmol_2138 or MetaCyc_GHCF_1751_MONOMER or MetaCyc_GHCF_1752_MONOMER or MetaCyc_GHCF_942_MONOMER or MetaCyc_GHCF_2364_MONOMER | -
L-glutamate:NAD+ oxidoreductase (deaminating) | H2O + NAD(+) + L-glutamate <=> H(+) + NADH(2-) + NH4(+) + 2-oxoglutarate | intracellular | 1.4.1.2, 1.4.1.3, 1.4.1.4 | Mmol_1188 or Mmol_2308 or Mmol_2309 | -
L-Glutamate:NADP+ oxidoreductase (deaminating) | H2O + NADP(+) + L-glutamate <=> H(+) + NH4(+) + 2-oxoglutarate + NADPH | intracellular | 1.4.1.13, 1.4.1.2, 1.4.1.3, 1.4.1.4 | Mmol_1188 or Mmol_2308 or Mmol_2309 | -

Genes: Mmol_2003, MetaCyc_GHCF_2056_MONOMER, Mmol_2006, MetaCyc_GHCF_2059_MONOMER, Mmol_1881, MetaCyc_GHCF_1931_MONOMER, Mmol_2138, MetaCyc_GHCF_1751_MONOMER, MetaCyc_GHCF_1752_MONOMER, MetaCyc_GHCF_942_MONOMER, MetaCyc_GHCF_2364_MONOMER, Mmol_1188, Mmol_2308, Mmol_2309